Energy Metabolism in an organism or community that the file does not name
Subsystem of SRR9219854.asm1 (Gibbons-Lab/2021_microbiome_course_data), a genome-scale metabolic model of an organism or community that the file does not name. It holds 7 reactions and 15 genes.
The model file names no subsystems; reactions are grouped by the subsystem or pathway that their identifiers have in BiGG, VMH, KEGG or MetaCyc, so a group may be only a fragment of its pathway.

- 2 Ferrocytochrome C [cytosol] + 4 H+ [cytosol] + 0.5 O2 [cytosol] → 2 Ferricytochrome c [cytosol] + H2O [cytosol] + 2 H+ [periplasm]. Cytochrome-c oxidase (2 protons translocated) periplasm (EC 1.9.3.1), encoded by k141_70_66 and k141_70_67. MetaNetX MNXR138189.
- Ferricytochrome c + Ferrocytochrome c C42H53FeN8O6S2 ⇌ Ferricytochrome b + Ferrocytochrome C in the cytosol. Cytochrome b Cytochrome c electron transfer, encoded by k141_106_45. MetaNetX MNXR138199.
- 2 Ferricytochrome b [cytosol] + Menaquinol 8 [cytosol] → 2 Ferrocytochrome c C42H53FeN8O6S2 [cytosol] + 2 H+ [periplasm] + Menaquinone 8 [cytosol]. Cytochrome b Menaquinone oxidoreductase, encoded by k141_94_4. MetaNetX MNXR97034.
- FADH2 + Menaquinone 8 → FAD + Menaquinol 8 in the cytosol. Menaquinone:FAD oxidoreductase, encoded by k141_157_109 or k141_211_100 or k141_211_99. MetaNetX MNXR99213.
- 2 Ferricytochrome c [cytosol] + H+ [cytosol] + Menaquinol 8 [cytosol] → 2 Ferrocytochrome C [cytosol] + 3 H+ [periplasm] + Menaquinone 8 [cytosol]. Menaquinone cytochrome oxidoreductase (periplasmic) 3 proton translocated / 2e-, encoded by k141_101_73. MetaNetX MNXR138201.
- Formate [periplasm] + 3 H+ [cytosol] + Menaquinone 8 [cytosol] → CO2 [periplasm] + 2 H+ [periplasm] + Menaquinol 8 [cytosol]. Formate Dehydrogenase (menaquinone-8) (periplasm) 2 protons (EC 1.2.2.1), encoded by k141_151_20 and k141_151_21. MetaNetX MNXR99482.
- Hydrogen [cytosol] + 2 H+ [cytosol] + Menaquinone 8 [cytosol] → 2 H+ [extracellular space] + Menaquinol 8 [cytosol]. Hydrogenase (menaquinone8: 2 protons), encoded by k141_138_58 and k141_166_31 and k141_166_32 and k141_166_49 and k141_53_154. Rhea 29051, 29052; MetaNetX MNXR100754.